One subsystem of 1235790.0 (lanl/friendlyNets), a genome-scale metabolic model of Eubacterium sp. 14-2: 4 reactions and 6 genes.
The model file names no subsystems; reactions are grouped by the subsystem or pathway that their identifiers have in BiGG, VMH, KEGG or MetaCyc, so a group may be only a fragment of its pathway.

1. S-(hydroxymethyl)glutathione synthase, EC 4.4.1.22
   Formaldehyde + GSH ⇌ S-(Hydroxymethyl)glutathione  (cytosol)

2. ATP:D-fructose-6-phosphate 1-phosphotransferase, EC 2.7.1.11
   D-fructose-6-phosphate + ATP → D-fructose-1,6-bisphosphate + ADP + H+  (cytosol)
   Genes: EOT27515.1 or EOT22462.1 or EOT24270.1

3. D-Fructose-1,6-bisphosphate 1-phosphohydrolase, EC 3.1.3.11
   H2O + D-fructose-1,6-bisphosphate → Phosphate + D-fructose-6-phosphate  (cytosol)
   Genes: EOT21723.1

4. D-fructose-1,6-bisphosphate D-glyceraldehyde-3-phosphate-lyase (glycerone-phosphate-forming), EC 4.1.2.13
   D-fructose-1,6-bisphosphate ⇌ Glycerone-phosphate + Glyceraldehyde3-phosphate  (cytosol)
   Genes: EOT28754.1 or EOT24721.1

Subsystem: Methane metabolism